One subsystem of Eubacterium rectale ATCC 33656 (vivarium-collective/Rebekahs_Rotation_Project), a genome-scale metabolic model of Agathobacter rectalis ATCC 33656: 10 reactions and 5 genes.

1. arabinotriose arabinosidase, EC 3.2.1.55
   Arabinotriose + 2 H2O -> 3 L-arabinose  (extracellular)
   Genes: 515619.16.peg.2240

2. Arabinoxylan degradation, gut microbiota specific
   Arabinoxylan, 30 xyl_D, 18 arab_L, 3 gal, 3 glc_D + 53 H2O -> 18 L-arabinose + 3 D-Galactose + 3 D-glucose + 30 aldehydo-D-xylose  (extracellular)

3. Inulin degradation by beta-2->1-fructanase
   29 H2O + Chicory inulin, 30 monosaccharide units (29 fru, 1 glc) on average -> 29 D-Fructose + D-glucose  (cytoplasm)

4. Alpha-galactosidase (EC 3.2.1.22)
   H2O + mannotriose (beta-1,4) <-> D-Galactose + Melibiose  (cytoplasm)
   Genes: 515619.16.peg.3079 or 515619.16.peg.441 or 515619.16.peg.3080

5. a-galactosidase (stachyose), EC 3.2.1.22
   H2O + Stachyose <-> D-Galactose + Raffinose  (cytoplasm)
   Genes: 515619.16.peg.3079 or 515619.16.peg.441 or 515619.16.peg.3080

6. Raffinose galactohydrolase, EC 3.2.1.22
   H2O + Raffinose -> D-Galactose + Sucrose  (cytoplasm)
   Genes: 515619.16.peg.3079 or 515619.16.peg.441 or 515619.16.peg.3080

7. sucrose hydrolyzing enzyme, EC 3.2.1.26
   H2O + Sucrose -> D-Fructose + D-glucose  (cytoplasm)
   Genes: 515619.16.peg.802

8. a-galactosidase (melibiose), EC 3.2.1.22
   H2O + Melibiose -> D-Galactose + D-glucose  (cytoplasm)
   Genes: 515619.16.peg.3079 or 515619.16.peg.441 or 515619.16.peg.3080

9. Pectin degradation by extracellular endopolygalacturonase and pectinesterase, gut microbiota specific, EC 3.2.1.15
   390 H2O + H+ + pectins -> 390 D-Galacturonate + 195 methanol  (extracellular)

10. Xylan degradation, assumed extracellular, EC 3.2.1.8
   527 H2O + Oat spelt xylan, MW 79200 (DOI: 10.1002/masy.200551405) = 528 xyl_D -> 528 aldehydo-D-xylose  (extracellular)

Genes: 515619.16.peg.2240, 515619.16.peg.3079, 515619.16.peg.441, 515619.16.peg.3080, 515619.16.peg.802

Subsystem: Plant polysaccharide degradation